One subsystem of Leptolyngbya_sp.O-77 (paromita98/RECONSTRUCTION-OF-GENOME-SCALE-METABOLIC-MODEL), a genome-scale metabolic model of an organism or community that the file does not name: 34 reactions and 5 genes.

- D-fructose-1-phosphate <=> Glycerone-phosphate + D-Glyceraldehyde in the cytosol. D-Fructose 1-phosphate D-glyceraldehyde-3-phosphate-lyase (EC 4.1.2.13, 4.1.2.7), encoded by NZ_AP017367_1_614055_612979.
- D-fructose-1,6-bisphosphate <=> Glycerone-phosphate + Glyceraldehyde3-phosphate in the cytosol. D-fructose-1,6-bisphosphate D-glyceraldehyde-3-phosphate-lyase (glycerone-phosphate-forming) (EC 4.1.2.13, 4.1.2.7), encoded by NZ_AP017367_1_614055_612979.
- Sedoheptulose 1,7-bisphosphate <=> Glycerone-phosphate + D-Erythrose4-phosphate in the cytosol. Sedoheptulose 1,7-bisphosphate D-glyceraldehyde-3-phosphate-lyase (EC 4.1.2.13, 4.1.2.7), encoded by NZ_AP017367_1_614055_612979.
- 1,6-di-O-phosphonato-beta-D-fructofuranose <=> Glycerone-phosphate + Glyceraldehyde3-phosphate in the cytosol. beta-D-fructose-1,6-bisphosphate D-glyceraldehyde-3-phosphate-lyase (glycerone-phosphate-forming) (EC 4.1.2.13, 4.1.2.7), encoded by NZ_AP017367_1_614055_612979.
- D-fructose-6-phosphate + Glyceraldehyde3-phosphate <=> D-Xylulose5-phosphate + D-Erythrose4-phosphate in the cytosol. D-Fructose 6-phosphate:D-glyceraldehyde-3-phosphate glycolaldehyde transferase (EC 2.2.1.1), encoded by NZ_AP017367_1_3904138_3906129.
- D-Ribulose5-phosphate <=> D-Xylulose5-phosphate in the cytosol. D-Ribulose-5-phosphate 3-epimerase (EC 5.1.3.1), encoded by NZ_AP017367_1_923663_924346.
- Glyceraldehyde3-phosphate + Sedoheptulose7-phosphate <=> ribose-5-phosphate + D-Xylulose5-phosphate in the cytosol. Sedoheptulose-7-phosphate:D-glyceraldehyde-3-phosphate glycolaldehyde transferase (EC 2.2.1.1), encoded by NZ_AP017367_1_3904138_3906129.
- ribose-5-phosphate <=> D-Ribulose5-phosphate in the cytosol. D-ribose-5-phosphate aldose-ketose-isomerase (EC 5.3.1.6), encoded by NZ_AP017367_1_3486273_3485596.
- alpha-D-Ribose 5-phosphate <=> D-Ribulose5-phosphate in the cytosol. D-ribose-5-phosphate aldose-ketose-isomerase (EC 5.3.1.6), encoded by NZ_AP017367_1_3486273_3485596.
- ribose-5-phosphate + Aminofructose 6-phosphate <=> Sedoheptulose7-phosphate + Iminoerythrose 4-phosphate in the cytosol. sedoheptulose-7-phosphate:D-glyceraldehyde-3-phosphate glycolaldehydetransferase (EC 2.2.1.1), encoded by NZ_AP017367_1_3904138_3906129.
- Glyceraldehyde3-phosphate + Sedoheptulose7-phosphate <=> D-fructose-6-phosphate + D-Erythrose4-phosphate in the cytosol. sedoheptulose-7-phosphate:D-glyceraldehyde-3-phosphate glyceronetransferase (EC 2.2.1.2), encoded by NZ_AP017367_1_3013109_3012114.
- ATP + D-fructose-6-phosphate => H+ + ADP + D-fructose-1,6-bisphosphate in the cytosol. ATP:D-fructose-6-phosphate 1-phosphotransferase (EC 2.7.1.11), no gene assigned.
- CTP + D-fructose-6-phosphate => H+ + CDP + D-fructose-1,6-bisphosphate in the cytosol. CTP:D-fructose-6-phosphate 1-phosphotransferase (EC 2.7.1.11), no gene assigned.
- UTP + D-fructose-6-phosphate => H+ + UDP + D-fructose-1,6-bisphosphate in the cytosol. UTP:D-fructose-6-phosphate 1-phosphotransferase (EC 2.7.1.11), no gene assigned.
- ITP + D-fructose-6-phosphate => H+ + IDP + D-fructose-1,6-bisphosphate in the cytosol. ITP:D-fructose-6-phosphate 1-phosphotransferase (EC 2.7.1.11), no gene assigned.
- Glyceraldehyde3-phosphate + 6-O-phosphonato-beta-D-fructofuranose <=> D-Xylulose5-phosphate + D-Erythrose4-phosphate in the cytosol. beta-D-Fructose 6-phosphate:D-glyceraldehyde-3-phosphate glycolaldehyde transferase (EC 2.2.1.1), encoded by NZ_AP017367_1_3904138_3906129.
- TPP + D-Xylulose5-phosphate <=> Glyceraldehyde3-phosphate + 2-(1,2-Dihydroxyethyl)-TPP in the cytosol. D-xylulose-5-phosphate:thiamin diphosphate glycolaldehydetransferase (EC 2.2.1.1), encoded by NZ_AP017367_1_3904138_3906129.
- Glyceraldehyde3-phosphate + Sedoheptulose7-phosphate <=> D-Xylulose5-phosphate + alpha-D-Ribose 5-phosphate in the cytosol. Sedoheptulose-7-phosphate:D-glyceraldehyde-3-phosphate glycolaldehyde transferase (EC 2.2.1.1), encoded by NZ_AP017367_1_3904138_3906129.
- Aminofructose 6-phosphate + alpha-D-Ribose 5-phosphate <=> Sedoheptulose7-phosphate + Iminoerythrose 4-phosphate in the cytosol. sedoheptulose-7-phosphate:D-glyceraldehyde-3-phosphate glycolaldehydetransferase (EC 2.2.1.1), encoded by NZ_AP017367_1_3904138_3906129.
- ATP + Sedoheptulose7-phosphate => H+ + ADP + Sedoheptulose 1,7-bisphosphate in the cytosol. ATP:Sedoheptulose 7-phosphate 1-phosphotransferase (EC 2.7.1.11), no gene assigned.
- CTP + Sedoheptulose7-phosphate => H+ + CDP + Sedoheptulose 1,7-bisphosphate in the cytosol. CTP:Sedoheptulose 7-phosphate 1-phosphotransferase (EC 2.7.1.11), no gene assigned.
- UTP + Sedoheptulose7-phosphate => H+ + UDP + Sedoheptulose 1,7-bisphosphate in the cytosol. UTP:Sedoheptulose 7-phosphate 1-phosphotransferase (EC 2.7.1.11), no gene assigned.
- ITP + Sedoheptulose7-phosphate => H+ + IDP + Sedoheptulose 1,7-bisphosphate in the cytosol. ITP:Sedoheptulose 7-phosphate 1-phosphotransferase (EC 2.7.1.11), no gene assigned.
- TPP + Sedoheptulose7-phosphate <=> ribose-5-phosphate + 2-(1,2-Dihydroxyethyl)-TPP in the cytosol. D-Sedoheptulose-7-phosphate:thiamin diphosphate glycolaldehydetransferase (EC 2.2.1.1), encoded by NZ_AP017367_1_3904138_3906129.
- TPP + Sedoheptulose7-phosphate <=> 2-(1,2-Dihydroxyethyl)-TPP + alpha-D-Ribose 5-phosphate in the cytosol. D-Sedoheptulose-7-phosphate:thiamin diphosphate glycolaldehydetransferase (EC 2.2.1.1), encoded by NZ_AP017367_1_3904138_3906129.
- ATP + D-Tagatose 6-phosphate => H+ + ADP + D-Tagatose 1,6-biphosphate in the cytosol. ATP:D-tagatose-6-phosphate 1-phosphotransferase (EC 2.7.1.11), no gene assigned.
- CTP + D-Tagatose 6-phosphate => H+ + CDP + D-Tagatose 1,6-biphosphate in the cytosol. CTP:D-Tagatose 6-phosphate 1-phosphotransferase (EC 2.7.1.11), no gene assigned.
- UTP + D-Tagatose 6-phosphate => H+ + UDP + D-Tagatose 1,6-biphosphate in the cytosol. UTP:D-Tagatose 6-phosphate 1-phosphotransferase (EC 2.7.1.11), no gene assigned.
- ITP + D-Tagatose 6-phosphate => H+ + IDP + D-Tagatose 1,6-biphosphate in the cytosol. ITP:D-Tagatose 6-phosphate 1-phosphotransferase (EC 2.7.1.11), no gene assigned.
- CTP + 6-O-phosphonato-beta-D-fructofuranose => H+ + CDP + 1,6-di-O-phosphonato-beta-D-fructofuranose in the cytosol. CTP:D-fructose-6-phosphate 1-phosphotransferase (EC 2.7.1.11), no gene assigned.
- UTP + 6-O-phosphonato-beta-D-fructofuranose => H+ + UDP + 1,6-di-O-phosphonato-beta-D-fructofuranose in the cytosol. UTP:D-fructose-6-phosphate 1-phosphotransferase (EC 2.7.1.11), no gene assigned.
- ITP + 6-O-phosphonato-beta-D-fructofuranose => H+ + IDP + 1,6-di-O-phosphonato-beta-D-fructofuranose in the cytosol. ITP:D-fructose-6-phosphate 1-phosphotransferase (EC 2.7.1.11), no gene assigned.
- ATP + 6-O-phosphonato-beta-D-fructofuranose => H+ + ADP + 1,6-di-O-phosphonato-beta-D-fructofuranose in the cytosol. ATP:D-fructose-6-phosphate 1-phosphotransferase (EC 2.7.1.11), no gene assigned.
- L-ribulose-5-phosphate <=> L-Xylulose 5-phosphate in the cytosol. Ribulose Phosphate 3 Epimerase (EC 5.1.3.1), encoded by NZ_AP017367_1_923663_924346.

Subsystem: formaldehyde assimilation II (assimilatory RuMP Cycle)